agita_genomic (mishakula-group/Dechloromonas_agitata_GSM): (R)-cysteate degradation
Organism: an organism or community that the file does not name
7 reactions and 1 gene.

- 2-Oxoglutarate-c0 + L-Aspartate-c0 <-> L-Glutamate-c0 + Oxaloacetate-c0 in the cytosol. L-Aspartate:2-oxoglutarate aminotransferase (EC 2.6.1.1, 2.6.1.57, 2.6.1.27), encoded by NZ_KI912532_1_2686672_2685488. KEGG R00355; MetaNetX MNXR96079.
- 2-Oxoglutarate-c0 + L-Phenylalanine-c0 <-> L-Glutamate-c0 + Phenylpyruvate-c0 in the cytosol. L-Phenylalanine:2-oxoglutarate aminotransferase (EC 2.6.1.57), encoded by NZ_KI912532_1_2686672_2685488. MetaNetX MNXR102631.
- 2-Oxoglutarate-c0 + L-Tyrosine-c0 <-> L-Glutamate-c0 + p-hydroxyphenylpyruvate-c0 in the cytosol. L-tyrosine:2-oxoglutarate aminotransferase (EC 2.6.1.57), encoded by NZ_KI912532_1_2686672_2685488. KEGG R00734; MetaNetX MNXR105000.
- 2-Oxoglutarate-c0 + L-Cysteine-c0 <-> L-Glutamate-c0 + Mercaptopyruvate-c0 in the cytosol. L-Cysteine:2-oxoglutarate aminotransferase (EC 2.6.1.1, 2.6.1.57, 2.6.1.27), encoded by NZ_KI912532_1_2686672_2685488. KEGG R00895, R00896; MetaNetX MNXR96990.
- 2-Oxoglutarate-c0 + L-Cysteate-c0 <-> L-Glutamate-c0 + 3-Sulfopyruvate-c0 in the cytosol. L-cysteate:2-oxoglutarate aminotransferase (EC 2.6.1.1, 2.6.1.57, 2.6.1.27), encoded by NZ_KI912532_1_2686672_2685488. KEGG R02433; MetaNetX MNXR95161.
- 2-Oxoglutarate-c0 + 3-Sulfinoalanine-c0 <-> L-Glutamate-c0 + 3-Sulfinopyruvate in the cytosol. 3-Sulfino-L-alanine:2-oxoglutarate aminotransferase (EC 2.6.1.1, 2.6.1.57, 2.6.1.27), encoded by NZ_KI912532_1_2686672_2685488. KEGG R02619; MetaNetX MNXR107620.
- 2-Oxoglutarate-c0 + L-erythro-4-Hydroxyglutamate-c0 <-> L-Glutamate-c0 + (2R)-2-hydroxy-4-oxopentanedioate in the cytosol. L-erythro-4-Hydroxyglutamate:2-oxoglutarate aminotransferase (EC 2.6.1.1, 2.6.1.57, 2.6.1.27), encoded by NZ_KI912532_1_2686672_2685488.